AGORA2 Acinetobacter baumannii OIFC047: Drug metabolism
Organism: Acinetobacter baumannii OIFC047
6 reactions and 3 genes.

1. Chloramphenicol Microbiota nitroreduction (CAP_NR)
   Chloramphenicol + H+ + NADPH ⇌ H2O + NADP+ + Nitrosochloramphenicol  (cytosol)
   Genes: 903933.3.2129.peg or 903933.3.2651.peg or 903933.3.623.peg

2. Cytochrome Cbb3 oxidase (Ubiquinol), periplasmatic (CCOuqpp)
   4 H+ [cytosol] + 0.5 O2 [cytosol] + Ubiquinol-8 [cytosol] → H2O [cytosol] + 4 H+ [periplasm] + Ubiquinone-8 [cytosol]

3. Clonazepam Microbiota nitroreduction (CZP_NR)
   Clonazepam + 3 H+ + 3 NADPH ⇌ 7-Aminoclonazepam + 2 H2O + 3 NADP+  (cytosol)
   Genes: 903933.3.2129.peg or 903933.3.2651.peg or 903933.3.623.peg

4. H+/K+ Gastric/Non-Gastric P-ATPase And ABC ATPase, periplasmatic (HKtpp), EC 3.6.3.10, 3.6.3.12
   ATP [cytosol] + H2O [cytosol] + potassium [periplasm] → ADP [cytosol] + H+ [periplasm] + potassium [cytosol] + phosphate [cytosol]

5. Nitrazepam Microbiota nitroreduction (NZP_NR)
   3 H+ + 3 NADPH + Nitrazepam, Benzalin, Neozepam ⇌ 7-Amino Nitrozepam + 2 H2O + 3 NADP+  (cytosol)
   Genes: 903933.3.2129.peg or 903933.3.2651.peg or 903933.3.623.peg

6. NAD(P) transhydrogenase, periplasmatic (THD2pp), EC 1.6.1.1
   2 H+ [periplasm] + NADH [cytosol] + NADP+ [cytosol] → 2 H+ [cytosol] + NAD+ [cytosol] + NADPH [cytosol]